AGORA2 Enterococcus faecium E1573, a genome-scale metabolic model of Enterococcus faecium E1573: subsystems with one or two reactions

Benzoate degradation
1. 4-oxalocrotonate tautomerase (2HMCOXT), EC 5.3.2.6
   2-Hydroxymuconate <=> 4-Oxalocrotonate  (cytosol)
   Genes: OI5_RS17660
2. 4-carboxymuconolactone decarboxylase (CMLDC), EC 4.1.1.44
   2-Carboxy-2,5-dihydro-5-oxofuran-2-acetate + H+ => 5-Oxo-4,5-dihydrofuran-2-acetate + CO2  (cytosol)
   Genes: OI5_RS08055

Methane metabolism
1. 6-phospho-3-hexuloisomerase (6P3HXI), EC 5.3.1.27
   D-arabino-6-Phospho-hex-3-ulose <=> D-Fructose 6-phosphate  (cytosol)
   Genes: OI5_RS14385

Butanoate metabolism
1. acetolactate decarboxylase (ACLDC), EC 4.1.1.5
   (S)-2-Acetolactate + H+ => (R)-Acetoin + CO2  (cytosol)
   Genes: OI5_RS08165
2. acetoin dehydrogenase complex (ACTNDH), EC 2.3.1.190
   (R)-Acetoin + CoA + NAD+ <=> Acetaldehyde + Acetyl-CoA + H+ + NADH  (cytosol)

Fatty acid oxidation
1. Acetyl Coenzyme A Acp Transacylase (ACOATA), EC 2.3.1.38
   acyl carrier protein + Acetyl-CoA <=> Acetyl-ACP + CoA  (cytosol)
   Genes: OI5_RS17550 and OI5_RS17570
2. Malonyl Coenzyme A-Acp Transacylase (MCOATA), EC 2.3.1.85
   acyl carrier protein + Malonyl-CoA <=> CoA + Malonyl-[acyl-carrier protein]  (cytosol)
   Genes: OI5_RS17560 or OI5_RS13605

Phosphonate and phosphinate metabolism
1. 2 aminoethylphosphonate pyruvate transaminase (AEPPT), EC 2.6.1.37
   (2-Aminoethyl)phosphonate + Pyruvate => L-alanine + Phosphonoacetaldehyde  (cytosol)
   Genes: OI5_RS07815

Ascorbate and aldarate metabolism
1. L-ascorbate 6-phosphate lactonase (ASCBPL), EC 3.1.1.-
   L-ascorbate-6-phosphate + H2O => 3-keto-L-gulonate-6-phosphate + H+  (cytosol)
   Genes: OI5_RS14310

Biotin metabolism
1. biotin-carboxyl-carrier-protein:carbon-dioxide ligase (ADP-forming) (BTNCLi)
   Holocarboxylase (biotin covalent bound to Lys residue of apoC) + ATP + Bicarbonate => ADP + Carboxybiotin-carboxyl-carrier protein + H+ + phosphate  (cytosol)
   Genes: OI5_RS17575 and OI5_RS17585 and OI5_RS11930 and unknown gene

Heme synthesis
1. Coproporphyrinogen Oxidase (O2 Required) (CPPPGO), EC 1.3.3.3
   Coproporphyrinogen III + 2 H+ + O2 => 2 CO2 + 2 H2O + Protoporphyrinogen IX  (cytosol)
   Genes: OI5_RS07650

Nucleotide sugar metabolism
1. Glucose-1-Phosphate Thymidylyltransferase (G1PTT), EC 2.7.7.24
   dTTP + D-Glucose 1-phosphate + H+ => dTDP-glucose(2-) + Diphosphate  (cytosol)
   Genes: OI5_RS17265
2. DTDPglucose 4, 6-Dehydratase (TDPGDH), EC 4.2.1.46
   dTDP-glucose(2-) => dTDP-4-dehydro-6-deoxy-alpha-D-glucose(2-) + H2O  (cytosol)
   Genes: OI5_RS17335 or OI5_RS17275

Urea cycle
1. L-Glutamate 5-Semialdehyde Dehydratase (Spontaneous) (G5SADs)
   L-Glutamate 5-semialdehyde => 1-Pyrroline-5-carboxylate + H2O + H+  (cytosol)
2. ornithine carbamoyltransferase (OCBT), EC 2.1.3.3
   Carbamoyl phosphate + Ornithine <=> L-citrulline + H+ + phosphate  (cytosol)
   Genes: 1138896.3.352_21.peg

Heparan sulfate degradation
1. B-galactosidase (Lactulose) (GALASE_LACTL)
   H2O + Lactulose => D-Fructose + D-Galactose  (cytosol)
   Genes: 1138896.3.259_14.peg or 1138896.3.260_13.peg

tRNA Charging
1. Glutamyl-tRNA synthetase (GLUTRS), EC 6.1.1.17
   ATP + L-glutamate + tRNA (Glu) => AMP + L-Glutamyl-tRNA(Glu) + Diphosphate  (cytosol)
   Genes: OI5_RS11635

Miscellaneous
1. Carboxylic Acid Dissociation (H2CO3D), EC 4.2.1.1
   CO2 + H2O <=> H+ + Bicarbonate  (cytosol)

Histidine metabolism
1. histidinol-phosphatase (HISTP), EC 3.1.3.15
   H2O + L-Histidinol phosphate => L-Histidinol + phosphate  (cytosol)
   Genes: 1138896.3.2560_11.peg

Selenoamino acid metabolism
1. Cystathionine Gamma-Lyase (HMR_7137), EC 4.4.1.1
   H2O + selenomethionine <=> 2-Oxobutanoate + Methaneselenol + Ammonium  (cytosol)
   Genes: 1138896.3.2696.peg

Biosynthesis of siderophore group nonribosomal peptides
1. isochorismatase (ICHORT), EC 3.3.2.1
   H2O + Isochorismate => 2,3-Dihydro-2,3-dihydroxybenzoate + Pyruvate  (cytosol)
   Genes: OI5_RS06770 or OI5_RS19095

Others
1. Malonate decarboxylase (MALDC), EC 4.1.1.89
   Malonate + H+ => Acetate + CO2  (cytosol)
   Genes: OI5_RS13625 and unknown gene and OI5_RS13615 and unknown genes and OI5_RS13620 and OI5_RS13610
2. Peptide-methionine thioredoxin-disulfide S-oxidoreductase (TRDOXOX)
   H2O + Peptide-L-methionine + Oxidized thioredoxin <=> Peptide-L-methionine (R)-S-oxide + Reduced thioredoxin  (cytosol)
   Genes: OI5_RS12885

Aminophosphonate metabolism
1. phosphonoacetaldehyde hydrolase (PACTH), EC 3.11.1.1
   H2O + Phosphonoacetaldehyde => Acetaldehyde + phosphate  (cytosol)
   Genes: OI5_RS19795 or OI5_RS07825

Oxidative phosphorylation
1. Inorganic Diphosphatase (PPA), EC 3.6.1.1
   H2O + Diphosphate => H+ + 2 phosphate  (cytosol)
   Genes: OI5_RS15055

Lipoate metabolism
1. RE1944 (RE1944C), EC 2.3.1.65
   ATP + Lipoate <=> lipoyl-AMP(1-) + Diphosphate  (cytosol)
   Genes: OI5_RS16635

Lipopolysaccharide biosynthesis
1. dTDP-4-dehydrorhamnose reductase, reversible (TDPDRRr), EC 1.1.1.133
   dTDP-4-dehydro-6-deoxy-L-mannose(2-) + H+ + NADPH <=> dTDP-L-rhamnose + NADP+  (cytosol)
   Genes: OI5_RS17280

Sulfur metabolism
1. Thioredoxin reductase (EC 1.8.1.9) (TRDRr)
   H+ + NADPH + Oxidized thioredoxin <=> NADP+ + Reduced thioredoxin  (cytosol)
   Genes: OI5_RS19630 or OI5_RS08780

Unassigned
1. ATP:(R)-Glycerate 3-Phosphotransferase Ec:2.7.1.31 (r0339)
   ATP + D-glycerate => 3-Phospho-D-glycerate + ADP + H+  (cytosol)
   Genes: OI5_RS14465 or OI5_RS07315 or OI5_RS14455 or OI5_RS09720 or OI5_RS11855